2702.445 (emmamglass/bacterialvaginosis_interactions): Glycine, serine and threonine metabolism
Organism: Gardnerella vaginalis
8 reactions and 9 genes.
The model file names no subsystems; reactions are grouped by the subsystem or pathway that their identifiers have in BiGG, VMH, KEGG or MetaCyc, so a group may be only a fragment of its pathway.
The model names genes by KEGG entries, such as gvg:HMPREF0421_20042. These are probably homologs, not this organism's own genes.

1. Aspartate Kinase, EC 2.7.2.4
   L-Aspartate + ATP ⇌ 4-Phospho-L-aspartate + ADP  (cytosol)
   Genes: gvg:HMPREF0421_20042 or blo:BL0493

2. Aspartate-Semialdehyde Dehydrogenase, EC 1.2.1.11
   NADPH + H+ + 4-Phospho-L-aspartate ⇌ L-Aspartate4-semialdehyde + NADP + Phosphate  (cytosol)
   Genes: kci:CKCE_0405 or gvg:HMPREF0421_20040

3. ATP:L-homoserine O-phosphotransferase, EC 2.7.1.39
   L-Homoserine + ATP → O-Phospho-L-homoserine + ADP + H+  (cytosol)
   Genes: gvh:HMPREF9231_1047

4. O-Phospho-L-homoserine phospho-lyase (adding water), EC 4.2.3.1, 4.2.99.2
   H2O + O-Phospho-L-homoserine → L-Threonine + Phosphate  (cytosol)
   Genes: gvh:HMPREF9231_0704

5. L-O-Phosphoserine phosphohydrolase, EC 3.1.3.3
   phosphoserine + H2O → L-Serine + Phosphate  (cytosol)
   Genes: gvg:HMPREF0421_20795

6. L-Serine Ammonia-Lyase, EC 4.2.1.13, 4.3.1.17, 4.3.1.19
   L-Serine → NH3 + Pyruvate  (cytosol)
   Genes: gvg:HMPREF0421_20456

7. L-Serine Hydro-Lyase [Adding 1-C-(Indol-3-Yl)Glycerol 3-Phosphate; L-Tryptophan And Glyceraldehyde-3-Phosphate-Forming], EC 4.2.1.20
   L-Serine + Indoleglycerol phosphate ⇌ L-Tryptophan + H2O + Glyceraldehyde3-phosphate  (cytosol)

8. Creatine amidinohydrolase, EC 3.5.3.3
   Creatine + H2O → Urea + Sarcosine  (cytosol)
   Genes: bph:Bphy_6284